Porphyrin and chlorophyll metabolism in Lactiplantibacillus plantarum IPLA88
Subsystem of Lactobacillus plantarum IPLA88 (Tjmoutinho/Lactobacillus), a genome-scale metabolic model of Lactiplantibacillus plantarum IPLA88. It holds 16 reactions and 3 genes.
The model file names no subsystems; reactions are grouped by the subsystem or pathway that their identifiers have in BiGG, VMH, KEGG or MetaCyc, so a group may be only a fragment of its pathway.

reaction | equation | compartment | EC | gene rule | PMID
L-Glutamate:tRNA(Glu) ligase (AMP-forming) | ATP + L-Glutamate + tRNA-Glu -> PPi + AMP + H+ + L-Glutamyl-tRNA-Glu | cytosol | 6.1.1.17, 6.1.1.24 | 1328309_._5_._peg_._5 | -
precorrin-8X methylmutase | 2 H+ + Cobalt-precorrin 8 <-> Cobyrinate | cytosol | 5.4.1.2, 5.4.99.60 | 1328309_._5_._peg_._460 | -
Precorrin 8X 11,12-methylmutase | 3 H+ + Precorrin 8 <-> Hydrogenobyrinate | cytosol | 5.4.1.2, 5.4.99.61 | 1328309_._5_._peg_._460 | -
protoheme ferro-lyase (protoporphyrin-forming) | Protoporphyrin + Fe2+ <-> Heme + 2 H+ | cytosol | 4.99.1.1 | 1328309_._5_._peg_._3048 | -
Nicotinate-nucleotide:dimethylbenzimidazole phospho-D-ribosyltransferase | Nicotinate ribonucleotide + Dimethylbenzimidazole -> H+ + Niacin + alpha-Ribazole 5'-phosphate | cytosol | 2.4.2.21 | - | -
alpha-ribazole 5-phosphate phosphatase | H2O + alpha-Ribazole 5'-phosphate -> Phosphate + alpha-Ribazole | cytosol | 3.1.3.73 | - | -
Adenosylcobalamin 5'-phosphate synthase | alpha-Ribazole + Adenosylcobinamide-GDP -> H+ + GMP + Calomide | cytosol | 2.7.8.26 | - | -
Protoporphyrinogen-IX:oxygen oxidoreductase | 6 H2O + 2 Protoporphyrin -> 3 O2 + 2 ProtoporphyrinogenIX | cytosol | 1.3.3.4 | - | -
Coproporphyrinogen:oxygen oxidoreductase(decarboxylating) | 2 H2O + 2 CO2 + ProtoporphyrinogenIX -> O2 + 2 H+ + CoproporphyrinogenIII | cytosol | 1.3.3.3 | - | -
Uroporphyrinogen-III carboxy-lyase | 4 CO2 + CoproporphyrinogenIII -> 4 H+ + UroporphyrinogenIII | cytosol | 4.1.1.37 | - | -
S-Adenosyl-L-methionine:uroporphyrin-III C-methyltransferase | 2 S-Adenosyl-L-methionine + UroporphyrinogenIII -> 2 S-Adenosyl-homocysteine + H+ + Precorrin 2 | cytosol | 2.1.1.107 | - | -
S-Adenosyl-L-methionine:uroporphyrin-III C-methyltransferase | NAD + Precorrin 2 -> NADH + 2 H+ + Sirohydrochlorin | cytosol | 1.3.1.76 | - | -
S-Adenosyl-L-methionine:uroporphyrin-III C-methyltransferase | Sirohydrochlorin + Fe2+ -> 2 H+ + Siroheme | cytosol | 4.99.1.4 | - | -
ATP:cobinamide Cobeta-adenosyltransferase | ATP + H+ + Cobinamide -> Triphosphate + Adenosyl cobinamide | cytosol | 2.5.1.17 | - | -
rxn04413 | GTP + Adenosyl cobinamide -> GDP + H+ + Adenosyl cobinamide phosphate | cytosol | 2.7.1.156 | - | -
Adenosyl cobinamide phosphate guanyltransferase | GTP + Adenosyl cobinamide phosphate -> PPi + H+ + Adenosylcobinamide-GDP | cytosol | 2.7.7.62 | - | -